Unassigned in Escherichia coli EPECa14
Subsystem of AGORA2 Escherichia coli EPECa14, a genome-scale metabolic model of Escherichia coli EPECa14, version 2.01. It holds 5 reactions and 6 genes.

reaction | equation | compartment | EC | gene rule | PMID
r0318i: Propanoate:CoA ligase (AMP-forming) irreversible | ATP + proton + Propionate -> Propinol adenylate + Diphosphate | cytosol | - | ECEPECA14_RS15585 or WP_000078239.1 | -
r0220: Propinol Adenylate:Coa Ligase (AMP-Forming) Ec:6.2.1.17 Ec:6.2.1.1 | Propinol adenylate + Coenzyme A <-> AMP + proton + Propanoyl-CoA | cytosol | 6.2.1.17 | WP_000078239.1 or ECEPECA14_RS15585 | -
r0339: ATP:(R)-Glycerate 3-Phosphotransferase Ec:2.7.1.31 | ATP + D-glycerate -> 3-Phospho-D-glycerate + ADP + proton | cytosol | 2.7.1.31 | WP_000789751.1 or ECEPECA14_RS17670 or ECEPECA14_RS03270 | -
r0422: Isocitrate:NADP+ Oxidoreductase (Decarboxylating) Ec:1.1.1.42 | Isocitrate + Nicotinamide adenine dinucleotide phosphate <-> oxalatosuccinate(3-) + proton + Nicotinamide adenine dinucleotide phosphate - reduced | cytosol | 1.1.1.42 | ECEPECA14_RS04350 | -
r0082: Oxalosuccinate:NADP+ Oxidoreductase (Decarboxylating) Ec:1.1.1.42 | oxalatosuccinate(3-) + proton -> 2-Oxoglutarate + Carbon dioxide | cytosol | 1.1.1.42 | ECEPECA14_RS04350 | -